Glutathione metabolism in Homo sapiens
Subsystem of blankName (saracardoso/Metabolic_Models), a genome-scale metabolic model of Homo sapiens. It holds 17 reactions and 33 genes.

reaction | equation | compartment | EC | gene rule | PMID
MAR03933 | formylglutathione + H+ + NADH ⇌ hydroxymethylglutathione + NAD+ | cytosol | 1.1.1.284 | ADH5 | 18288723
MAR03937 | formylglutathione + H2O → formate + GSH + H+ | cytosol | 3.1.2.12 | ESD | 18288723
MAR04116 | 2 GSH + H2O2 → GSSG + 2 H2O | cytosol | 1.11.1.9, 1.11.1.15 | GPX7 or PRDX1 or PRDX6 or PRDX5 or GPX8 or PRDX3 or GPX4 or PRDX2 or GPX2 or GPX6 or GPX3 or GPX5 or GPX1 | 12427732, 2229017, 25178, 28781, 4209402, 6882790, 7437054
MAR03868 | GSSG + H+ + NADH → 2 GSH + NAD+ | cytosol | 1.8.1.7 | GSR | 10781871, 12821209, 237878, 31912, 4380255, 8981046, 9621574
MAR04175 | GSH + H2O → cys-gly + glutamate | cytosol | 2.3.2.2, 3.4.11.4 | GGT5 or GGT1 or GGTLC2 or GGT7 or GGT2P or GGT6 or GGTLC3 | 1968061, 3511062
MAR04328 | cys-gly + H2O → cysteine + glycine | cytosol | 3.4.11.1, 3.4.11.2 | LAP3 or NPEPPS or ANPEP | 16189153, 9751082
MAR04324 | ATP + cysteine + glutamate → ADP + gamma-glutamyl-cysteine + H+ + Pi | cytosol | 6.3.2.2 | GCLC and GCLM | 10218110, 10978506
MAR04326 | ATP + gamma-glutamyl-cysteine + glycine → ADP + GSH + H+ + Pi | cytosol | 6.3.2.3 | GSS | 10978506, 11080313, 2888673
MAR08769 | alanine [cytosol] + GSH [cytosol] → (5-L-glutamyl)-L-amino acid [extracellular] + cys-gly [extracellular] | several | 2.3.2.2 | GGT5 or GGT1 or GGTLC2 or GGT7 or GGT2P or GGTLC1 or GGT6 | - Closed in the default model.
MAR08770 | (5-L-glutamyl)-L-amino acid [extracellular] → 5-oxoproline [cytosol] + alanine [cytosol] | several | 2.3.2.4 | GGCT or GGACT | -
MAR03889 | 5-oxoproline + ATP + 2 H2O → ADP + glutamate + H+ + Pi | cytosol | 3.5.2.9 | OPLAH | 10078874, 9516961 Closed in the default model.
MAR04329 | cys-gly + H2O → cysteine + glycine | extracellular | 3.4.11.1, 3.4.11.2 | LAP3 or NPEPPS or ANPEP | 16189153, 9751082
MAR04708 | gamma-glutamyl-cysteine → 5-oxoproline + cysteine | cytosol | 2.3.2.4 | GGCT or GGACT | 6137189
MAR04120 | 2 GSH + H2O2 → GSSG + 2 H2O | extracellular | 1.11.1.9, 1.11.1.15 | GPX7 or PRDX1 or PRDX6 or PRDX5 or GPX8 or PRDX3 or GPX4 or PRDX2 or GPX2 or GPX6 or GPX3 or GPX5 or GPX1 | 12427732, 2229017, 25178, 28781, 4209402, 6882790, 7437054
MAR04176 | GSH + H2O → cys-gly + glutamate | extracellular | 2.3.2.2, 3.4.11.4 | GGT5 or GGT1 or GGTLC2 or GGT7 or GGT2P or GGT6 or GGTLC3 | 1968061, 3511062 Closed in the default model.
MAR03869 | GSSG + H+ + NADH → 2 GSH + NAD+ | mitochondria | 1.8.1.7 | GSR | 10781871, 12821209, 237878, 31912, 4380255, 8981046, 9621574 Closed in the default model.
MAR04121 | 2 GSH + H2O2 → GSSG + 2 H2O | mitochondria | 1.11.1.9, 1.11.1.15 | GPX7 or PRDX1 or PRDX6 or PRDX5 or GPX8 or PRDX3 or GPX4 or PRDX2 or GPX2 or GPX6 or GPX3 or GPX5 or GPX1 | 12427732, 2229017, 25178, 28781, 4209402, 6882790, 7437054